Chloroalkane and chloroalkene degradation in Actinomyces oris (metagenomic species pangenome msp_0437c)
Subsystem of Gut microbiome atlas model msp_0437c, a genome-scale metabolic model of Actinomyces oris (metagenomic species pangenome msp_0437c). It holds 9 reactions.
The model file names no subsystems; reactions are grouped by the subsystem or pathway that their identifiers have in BiGG, VMH, KEGG or MetaCyc, so a group may be only a fragment of its pathway.

1. 1,2-Dichloroethane halidohydrolase (rxn03596), EC 3.8.1.5
   H2O + Dutch liquid <-> H+ + Cl- + 2-Chloroethanol  (cytosol)

2. trans-1,3-Dichloropropene chlorohydrolase (rxn03668), EC 3.8.1.5
   H2O + trans-1,3-Dichloropropene <-> H+ + Cl- + trans-3-Chloro-2-propene-1-ol  (cytosol)

3. cis-1,3-Dichloropropene chlorohydrolase (rxn03669), EC 3.8.1.5
   H2O + cis-1,3-Dichloropropene <-> H+ + Cl- + cis-3-Chloro-2-propene-1-ol  (cytosol)

4. cis-3-Chloro-2-propene-1-ol:NAD+ oxidoreductase (rxn14089), EC 1.1.1.1
   NAD + cis-3-Chloro-2-propene-1-ol <-> NADH + H+ + cis-3-Chloroallyl aldehyde  (cytosol)

5. rxn06890, EC 1.2.1.3
   H2O + cis-3-Chloroallyl aldehyde -> 3 H+ + cis-3-Chloroacrylic acid  (cytosol)

6. trans-3-Chloro-2-propene-1-ol:NAD+ oxidoreductase (rxn14054), EC 1.1.1.1
   NAD + trans-3-Chloro-2-propene-1-ol <-> NADH + H+ + 3-Chloroallyl aldehyde  (cytosol)

7. rxn03552, EC 1.2.1.3
   H2O + 3-Chloroallyl aldehyde -> 3 H+ + trans-3-Chloroacrylic acid  (cytosol)

8. Chloroacetaldehyde:NAD+ oxidoreductase (rxn03598), EC 1.2.1.3
   H2O + NAD + 2-Chloroethanal -> NADH + 2 H+ + Chloroacetic acid  (cytosol)

9. ethylene oxide hydrolase (rxn04074), EC 3.3.2.10
   H2O + Ethylene oxide -> 1,2-Ethanediol  (cytosol)